Pathway: Penicillin and cephalosporin biosynthesis - Burkholderia thailandensis 2002721643
KEGG pathway bthl00311
Organism: Burkholderia thailandensis 2002721643 (Prokaryotes > Bacteria > Betaproteobacteria > Burkholderia)
The steps and any description are KEGG's general ones. This genome's genes are matched to them by orthology.
Class: Metabolism > Biosynthesis of other secondary metabolites

Penicillins (Penams) and cephalosporins (cephems) are beta-lactam antibiotics containing 6-aminopenicillanate (6-APA) and 7-aminocephalosporanate (7-ACA) nuclei, respectively. 6-APA and 7-ACA are key intermediates for a variety of semisynthetic penicillin and cephalosporin derivatives. Penicillins are produced only by fungi, while cephalosporins (including cephamycins) are produced by fungi and bacteria. Both antibiotics are synthesized from L-2-aminoadipate, L-cysteine and L-valine through a common pathway. It starts with the condensation of these three amino acids by the non-ribosomal peptide synthetase to form the tripeptide delta-(L-2-aminoadipyl)-L-cysteinyl-D-valine (ACV). The linear ACV tripeptide is then converted to bicyclic isopenicillin N by isopenicillin N synthase, in which the beta-lactam ring is formed. Isopenicillin N is the branch point of penicillin and cephalosporin pathways.

## Reactions
- Penicillin => 6-Aminopenicillanate. Penicillin + H2O <=> Carboxylate + 6-Aminopenicillanate (R02170, EC 3.5.1.11). Catalysed by penicillin G amidase: BG87_3265.
- Penicillin => Penicilloic acid. Penicillin + H2O <=> Penicilloic acid (R06363, EC 3.5.2.6). Catalysed by beta-lactamase class A: bla (BG87_4194).

## Compounds on the reference map, across all species
L-Cysteine; L-Valine; Penicillin; Cephalosporin C; L-2-Aminoadipate; 6-Aminopenicillanate; Deacetylcephalosporin C; (7R)-7-(5-Carboxy-5-oxopentanoyl)aminocephalosporinate; delta-(L-2-Aminoadipyl)-L-cysteinyl-D-valine; Isopenicillin N; Penicillin N; Deacetoxycephalosporin C; Cephamycin C; Penicilloic acid; O-Carbamoyl-deacetylcephalosporin C; 7a-Hydroxy-O-carbamoyl-deacetylcephalosporin C; 7-Aminocephalosporanic acid; (7R)-7-(4-Carboxybutanamido)cephalosporanate

## Related pathways
- Lysine degradation
